Fig3A_workspace (cristalzucsd/Achromobacter_xylosoxidans): Glutamate Metabolism
Organism: Achromobacter
6 reactions and 12 genes.

- H2O + L-Glutamine => Ammonium + L-Glutamate in the periplasm. Glutaminase (EC 1.4.1.13, 1.4.7.1, 3.5.1.2), encoded by (222.273.peg.245 and 222.273.peg.246) or 222.273.peg.1880 or 222.273.peg.1459 or 222.273.peg.3618 or (222.273.peg.4785 or 222.273.peg.4786) or 222.273.peg.5358.
- L-Glutamine + H2O => Ammonium + L-Glutamate in the cytosol. Glutaminase (EC 1.4.1.13, 1.4.7.1, 3.5.1.2), encoded by (222.273.peg.245 and 222.273.peg.246) or 222.273.peg.1880 or 222.273.peg.1459 or 222.273.peg.3618 or (222.273.peg.4785 or 222.273.peg.4786) or 222.273.peg.5358.
- H+ + L-Glutamate => 4-Aminobutanoate + CO2 in the cytosol. Glutamate Decarboxylase (EC 4.1.1.15), encoded by 222.273.peg.1581.
- Nicotinamide adenine dinucleotide phosphate + L-Glutamate + H2O <=> 2-Oxoglutarate + H+ + Ammonium + Nicotinamide adenine dinucleotide phosphate - reduced in the cytosol. Glutamate dehydrogenase (NADP) (EC 1.4.1.13, 1.4.1.3, 1.4.1.4), encoded by 222.273.peg.5782 or 222.273.peg.2695 or (222.273.peg.245 and 222.273.peg.246).
- 2-Oxoglutarate + H+ + L-Glutamine + Nicotinamide adenine dinucleotide phosphate - reduced => Nicotinamide adenine dinucleotide phosphate + 2 L-Glutamate in the cytosol. Glutamate synthase (NADPH) (EC 1.4.1.13), encoded by 222.273.peg.245 and 222.273.peg.246.
- Ammonium + ATP + L-Glutamate => H+ + ADP + Phosphate + L-Glutamine in the cytosol. Glutamine synthetase (EC 6.3.1.2), encoded by 222.273.peg.3202.

Genes: 222.273.peg.245, 222.273.peg.246, 222.273.peg.1880, 222.273.peg.1459, 222.273.peg.3618, 222.273.peg.4785, 222.273.peg.4786, 222.273.peg.5358, 222.273.peg.1581, 222.273.peg.5782, 222.273.peg.2695, 222.273.peg.3202